MYb375 (Mvgnu/glyclact): Glyoxylate and dicarboxylate metabolism
Organism: an organism or community that the file does not name
5 reactions and 4 genes.
The model file names no subsystems; reactions are grouped by the subsystem or pathway that their identifiers have in BiGG, VMH, KEGG or MetaCyc, so a group may be only a fragment of its pathway.

1. 2-dehydro-3-deoxy-phosphogluconate aldolase, EC 4.1.3.16, 4.1.3.42
   4 Hydroxy 2 oxoglutarate ⇌ Glyoxylate + Pyruvate  (cytosol)

2. Glyoxylate oxidase
   Glyoxylate + H2O + NAD+ → 2 H+ + NADH + Oxalate  (cytosol)
   Genes: NOEGBLFC_02862

3. Glycolate oxidase, EC 1.1.3.15
   Glycolate + O2 → Glyoxylate + Hydrogen peroxide  (cytosol)
   Genes: NOEGBLFC_03046

4. Glycine oxidase, EC 1.4.3.19, 1.4.3.3
   Glycine + H2O + O2 → Glyoxylate + Hydrogen peroxide + Ammonium  (cytosol)
   Genes: NOEGBLFC_00178

5. (3R)-3-Hydroxybutanoyl-CoA hydro-lyase, EC 4.2.1.55
   (R)-3-Hydroxybutyryl-CoA ⇌ Crotonoyl-CoA + H2O  (cytosol)
   Genes: NOEGBLFC_01198